Path2Models BMID000000140868: Limonene and pinene degradation
Organism: Clostridium botulinum (strain 657 / Type Ba4)
1 reaction and 1 gene.
The model assigns no subsystems; reactions are grouped by the KEGG pathway of their KEGG reaction, so a group may be only a fragment of its pathway. Arrows are two-way because the pipeline did not curate directions.

reaction | equation | compartment | EC | gene rule | PMID
Aldehyde:NAD+ oxidoreductase | H2O + perillyl aldehyde + NAD(+) <=> 2 H(+) + NADH(2-) + perillate | intracellular | 1.2.1.3 | CLJ_B1148 | -